Aminobenzoate degradation in Methylacidiphilum infernorum (isolate V4)
Subsystem of Path2Models BMID000000142022, a genome-scale metabolic model of Methylacidiphilum infernorum (isolate V4). It holds 7 reactions and 4 genes.
The model assigns no subsystems; reactions are grouped by the KEGG pathway of their KEGG reaction, so a group may be only a fragment of its pathway. Arrows are two-way because the pipeline did not curate directions.

1. 4-Nitrophenyl phosphate phosphohydrolase, EC 3.1.3.1, 3.1.3.2, 3.1.3.41
   H2O + 4-nitrophenyl phosphate ⇌ H(+) + 4-nitrophenolate + phosphate  (intracellular)
   Genes: Minf_0613

2. Benzoyl phosphate phosphohydrolase, EC 3.6.1.7
   H2O + Benzoyl phosphate ⇌ 2 H(+) + benzoate + phosphate  (intracellular)
   Genes: Minf_1746

3. vanillate:oxygen oxidoreductase (demethylating), EC 1.14.13.82
   H2O + 3,4-dihydroxybenzoate + formaldehyde + NAD(+) ⇌ H(+) + NADH(2-) + dioxygen + vanillate  (intracellular)
   Genes: Minf_1778

4. Anthranilate,NADH:oxygen oxidoreductase (1,2-hydroxylating, deaminating, decarboxylating), EC 1.14.12.1
   3 H(+) + NADH(2-) + anthranilate + dioxygen ⇌ CO(2) + NH4(+) + catechol + NAD(+)  (intracellular)
   Genes: Minf_2462

5. Anthranilate,NADPH:oxygen oxidoreductase (1,2-hydroxylating, deaminating, decarboxylating), EC 1.14.12.1
   3 H(+) + anthranilate + dioxygen + NADPH ⇌ CO(2) + NH4(+) + catechol + NADP(+)  (intracellular)
   Genes: Minf_2462

6. R07668, EC 2.1.1.-
   H(+) + cob(I)alamin + vanillate ⇌ 3,4-dihydroxybenzoate + Methylcobalamin  (intracellular)
   Genes: Minf_1778

7. RXN-2.c, EC 2.1.1.-
   3,4-dihydroxybenzoate + 5-methyltetrahydrofolate(2-) ⇌ (6S)-5,6,7,8-tetrahydrofolate + vanillate  (intracellular)
   Genes: Minf_1778

Genes: Minf_0613, Minf_1778, Minf_2462, Minf_1746